AGORA 1.03 Staphylococcus lugdunensis HKU09-01: Oxidative phosphorylation
Organism: Staphylococcus lugdunensis HKU09-01
3 reactions and 5 genes.

reaction | equation | compartment | EC | gene rule | PMID
Cytochrome Cbb3 oxidase (Ubiquinol) | 4 H+ [cytosol] + 0.5 O2 [cytosol] + Ubiquinol-8 [cytosol] => H2O [cytosol] + 4 H+ [extracellular space] + Ubiquinone-8 [cytosol] | several | - | 698737.3.peg.1754 and 698737.3.peg.1755 and 698737.3.peg.1756 and 698737.3.peg.1757 | -
Cytochrome oxidase, proton pump (Menaquinol) | 4 H+ [cytosol] + Menaquinol 8 [cytosol] + 0.5 O2 [cytosol] => H2O [cytosol] + 4 H+ [extracellular space] + Menaquinone 8 [cytosol] | several | - | 698737.3.peg.1754 and 698737.3.peg.1755 and 698737.3.peg.1756 and 698737.3.peg.1757 | -
Inorganic Diphosphatase | H2O + Diphosphate => H+ + 2 phosphate | cytosol | 3.6.1.1 | g.3016.peg.2145 | -